AGORA2 Pseudomonas stutzeri NF13: Cell wall biosynthesis
Organism: Pseudomonas stutzeri NF13
26 reactions and 24 genes.
Reactions are grouped by the subsystem they have in other AGORA2 strains.

reaction | equation | compartment | EC | gene rule | PMID
Ethanolamine ammonia-lyase | Ethanolamine -> Acetaldehyde + Ammonium | cytoplasm | 4.3.1.7 | B381_RS03420 or B381_RS03415 | -
glucosamine-1-phosphate N-acetyltransferase | Acetyl-CoA + D-Glucosamine 1-phosphate -> N-Acetyl-D-glucosamine 1-phosphate + Coenzyme A + proton | cytoplasm | 2.3.1.157 | 1212548.4.4061_5_4.peg | -
glutamine synthetase (uaaAgld) | ATP + Ammonium + Undecaprenyl-diphospho-N-acetylmuramoyl-(N-acetylglucosamine)-L-alanyl-D-glutamyl-L-lysyl-D-alanyl-D-alanine -> ADP + proton + hydrogenphosphate + Undecaprenyl-diphospho-N-acetylmuramoyl-(N-acetylglucosamine)-L-alanyl-D-glutaminyl-L-lysyl-D-alanyl-D-alanine | cytoplasm | 6.3.1.2 | B381_RS08555 or B381_RS18135 | -
Hexadecanoyl(palmitoyl)-glycerol-3-phosphate O-acyltransferase | Glycerol 3-phosphate + fa6coa,Iso-C16:0 CoA Isohexadecanoyl-CoA <-> 1-hexadecanoyl-sn-glycerol 3-phosphate + Coenzyme A | cytoplasm | - | B381_RS21150 or (B381_RS11685 and B381_RS21980) | -
phosphoglucosamine mutase | D-Glucosamine 1-phosphate <-> D-Glucosamine 6-phosphate | cytoplasm | 5.4.2.10 | 1212548.4.287_3.peg | -
Stearoyl-glycerol-3-phosphate O-acyltransferase | Glycerol 3-phosphate + Stearoyl-CoA (n-C18:0CoA) -> 1-octadecanoyl-sn-glycerol 3-phosphate + Coenzyme A | cytoplasm | - | B381_RS21150 or (B381_RS21980 and B381_RS11685) | -
Tetradecanoyl-CoA(myristoyl)-glycerol-3-phosphate O-acyltransferase | Glycerol 3-phosphate + Tetradecanoyl-CoA (n-C14:0CoA) <-> 1-tetradecanoyl-sn-glycerol 3-phosphate + Coenzyme A | cytoplasm | - | B381_RS21150 or (B381_RS21980 and B381_RS11685) | -
DTDP-4-Dehydrorhamnose 3, 5-Epimerase | dTDP-4-dehydro-6-deoxy-alpha-D-glucose(2-) -> dTDP-4-dehydro-6-deoxy-L-mannose(2-) | cytoplasm | 5.1.3.13 | B381_RS06545 or B381_RS19930 | -
Teichoic acid D-alanine substituted export | Peptidoglycan polymer (n-1 subunits) + Prenol-45n teichoic acid-alanine substituted <-> glycerol teichoic acid (n=45), linked, D-ala substituted + Undecaprenyl phosphate | cytoplasm | - | unknown gene and B381_RS06535 | -
phospho-N-acetylmuramoyl-pentapeptide-transferase (gamma-glutamate) | UDP-N-acetylmuramoyl-L-alanyl-gamma-D-glutamyl-L-lysyl-D-alanyl-D-alanine + Undecaprenyl phosphate -> Undecaprenyl-diphospho-N-acetylmuramoyl-L-alanyl-gamma-D-glutamyl-L-lysyl-D-alanyl-D-alanine + UMP | cytoplasm | 2.7.8.13 | B381_RS17390 | -
UDP-N-acetylglucosamine-N-acetylmuramyl-(pentapeptide)pyrophosphoryl-undecaprenol N-acetylglucosamine transferase | Undecaprenyl-diphospho-N-acetylmuramoyl-L-alanyl-gamma-D-glutamyl-L-lysyl-D-alanyl-D-alanine + UDP-N-acetyl-alpha-D-glucosamine(2-) -> proton + Undecaprenyl-diphospho-N-acetylmuramoyl-(N-acetylglucosamine)-L-alanyl-gamma-D-glutamyl-L-lysyl-D-alanyl-D-alanine + UDP | cytoplasm | 2.4.1.227 | B381_RS17375 | -
glutamine synthetase (uaaGgla) | ATP + Ammonium + Undecaprenyl-diphospho-N-acetylmuramoyl-(N-acetylglucosamine)-L-alanyl-gamma-D-glutamyl-L-lysyl-D-alanyl-D-alanine -> ADP + proton + hydrogenphosphate + Undecaprenyl-diphospho-N-acetylmuramoyl-(N-acetylglucosamine)-L-alanyl-D-isoglutaminyl-L-lysyl-D-alanyl-D-alanine | cytoplasm | 6.3.1.2 | B381_RS18135 or B381_RS08555 | -
phospho-N-acetylmuramoyl-pentapeptide-transferase (meso-2,6-diaminopimelate) | Undecaprenyl phosphate + UDP-N-acetylmuramoyl-L-alanyl-D-glutamyl-meso-2,6-diaminopimeloyl-D-alanyl-D-alanine -> Undecaprenyl-diphospho-N-acetylmuramoyl-L-alanyl-D-glutamyl-meso-2,6-diaminopimeloyl-D-alanyl-D-alanine + UMP | cytoplasm | 2.7.8.13 | B381_RS17390 | -
UDP-N-acetylglucosamine-N-acetylmuramyl-(pentapeptide)pyrophosphoryl-undecaprenol N-acetylglucosamine transferase | UDP-N-acetyl-alpha-D-glucosamine(2-) + Undecaprenyl-diphospho-N-acetylmuramoyl-L-alanyl-D-glutamyl-meso-2,6-diaminopimeloyl-D-alanyl-D-alanine -> proton + Undecaprenyl-diphospho-N-acetylmuramoyl-(N-acetylglucosamine)-L-ala-D-glu-meso-2,6-diaminopimeloyl-D-ala-D-ala + UDP | cytoplasm | 2.4.1.227 | B381_RS17375 | -
glutamine synthetase (uaagmda) | ATP + Ammonium + Undecaprenyl-diphospho-N-acetylmuramoyl-(N-acetylglucosamine)-L-ala-D-glu-meso-2,6-diaminopimeloyl-D-ala-D-ala -> ADP + proton + hydrogenphosphate + Undecaprenyl-diphospho-N-acetylmuramoyl-(N-acetylglucosamine)-L-alanyl-D-glutaminyl-meso-2,6-diaminopimeloyl-D-alanyl-D-alanine | cytoplasm | 6.3.1.2 | B381_RS08555 or B381_RS18135 | -
Peptidoglycan subunit synthesis | Peptidoglycan polymer (n-1 subunits) + proton + Undecaprenyl-diphospho-N-acetylmuramoyl-(N-acetylglucosamine)-L-ala-D-glu-meso-2,6-diaminopimeloyl-D-ala-D-ala -> Peptidoglycan polymer (n subunits) + Carbon dioxide + Undecaprenyl diphosphate | cytoplasm | - | B381_RS11900 or B381_RS19460 | -
undecaprenyl-diphosphatase | Water + Undecaprenyl diphosphate -> proton + hydrogenphosphate + Undecaprenyl phosphate | cytoplasm | 3.6.1.27 | B381_RS09865 or B381_RS05460 | -
Teichoic acid glucose substituted export | Peptidoglycan polymer (n-1 subunits) + Prenol-45n teichoic acid-glucose substituted <-> glycerol teichoic acid (n=45), linked, glucose substituted + Undecaprenyl phosphate | cytoplasm | - | B381_RS06535 and unknown gene | -
Teichoic acid unsubstituted export | Peptidoglycan polymer (n-1 subunits) + Prenol-45n teichoic acid <-> glycerol teichoic acid (n=45), linked, unsubstituted + Undecaprenyl phosphate | cytoplasm | - | B381_RS06535 and unknown gene | -
UDP-N-acetylenolpyruvoylglucosamine reductase | proton + Nicotinamide adenine dinucleotide phosphate - reduced + UDP-N-acetyl-3-O-(1-carboxyvinyl)-D-glucosamine -> Nicotinamide adenine dinucleotide phosphate + UDP-N-acetylmuramate | cytoplasm | 1.1.1.158 | B381_RS07190 | -
UDP-N-acetylmuramoyl-L-alanine synthetase | L-alanine + ATP + UDP-N-acetylmuramate -> ADP + proton + hydrogenphosphate + UDP-N-acetylmuramoyl-L-alanine | cytoplasm | 6.3.2.8 | B381_RS17370 | -
UDP-N-acetylmuramoyl-L-alanyl-D-glutamate synthetase | ATP + D-Glutamate + UDP-N-acetylmuramoyl-L-alanine -> ADP + proton + hydrogenphosphate + UDP-N-acetylmuramoyl-L-alanyl-D-glutamate | cytoplasm | 6.3.2.9 | B381_RS17385 | -
UDP-N-acetylmuramoyl-L-alanyl-D-glutamyl-meso-2,6-diaminopimelate synthetase | meso-2,6-Diaminoheptanedioate + ATP + UDP-N-acetylmuramoyl-L-alanyl-D-glutamate -> ADP + proton + hydrogenphosphate + UDP-N-acetylmuramoyl-L-alanyl-D-gamma-glutamyl-meso-2,6-diaminopimelate | cytoplasm | 6.3.2.13 | B381_RS17400 | -
UDP-N-acetylmuramoyl-L-alanyl-D-glutamyl-meso-2,6-diaminopimeloyl-D-alanyl-D-alanine synthetase | D-Alanyl-D-alanine + ATP + UDP-N-acetylmuramoyl-L-alanyl-D-gamma-glutamyl-meso-2,6-diaminopimelate -> ADP + proton + hydrogenphosphate + UDP-N-acetylmuramoyl-L-alanyl-D-glutamyl-meso-2,6-diaminopimeloyl-D-alanyl-D-alanine | cytoplasm | 6.3.2.15 | - | -
Undecaprenyl diphosphate synthase | Farnesyl diphosphate + 8 Isopentenyl diphosphate -> 8 Diphosphate + Undecaprenyl diphosphate | cytoplasm | 2.5.1.31 | B381_RS06215 | -
URFGTT | 2-Octaprenyl-6-methoxy-1,4-benzoquinone + S-Adenosyl-L-methionine -> 2-Octaprenyl-3-methyl-6-methoxy-1,4-benzoquinone + S-Adenosyl-L-homocysteine + proton | cytoplasm | 2.1.1.- | 1212548.4.3613_13.peg | -